Metabolic pathways - Burkholderia mallei NCTC 10247 (part 1 of 10)
KEGG pathway bmaz01100
Organism: Burkholderia mallei NCTC 10247 (Prokaryotes > Bacteria > Betaproteobacteria > Burkholderia)
Genes are placed on KEGG's reference pathway by orthology. The organism may not use every step.
Class: Pathway map

Fatty acid biosynthesis, elongation (module M00083, complete in this genome)
1) Acetyl-[acyl-carrier protein] + Malonyl-[acyl-carrier protein] <=> Acetoacetyl-[acp]. Acetyl-[acyl-carrier protein] + Malonyl-[acyl-carrier protein] <=> Acetoacetyl-[acp] + CO2 + Acyl-carrier protein (R04355, EC 2.3.1.179). Catalysed by 3-oxoacyl-[acyl-carrier-protein] synthase II: fabF (BM44_1401), BM44_4269.
2) Acetoacetyl-[acp] <=> (3R)-3-Hydroxybutanoyl-[acyl-carrier protein]. (3R)-3-Hydroxybutanoyl-[acyl-carrier protein] + NADP+ <=> Acetoacetyl-[acp] + NADPH + H+ (R04533, EC 1.1.1.100). Catalysed by 3-oxoacyl-[acyl-carrier protein] reductase: fabG (BM44_1399), BM44_1578, BM44_2647, BM44_4120, BM44_4375.
3) (3R)-3-Hydroxybutanoyl-[acyl-carrier protein] <=> But-2-enoyl-[acyl-carrier protein]. (3R)-3-Hydroxybutanoyl-[acyl-carrier protein] <=> But-2-enoyl-[acyl-carrier protein] + H2O (R04428, EC 4.2.1.59). Catalysed by 3-hydroxyacyl-[acyl-carrier-protein] dehydratase: fabZ (BM44_1809).
4) But-2-enoyl-[acyl-carrier protein] <=> Butyryl-[acp]. Butyryl-[acp] + NAD+ <=> But-2-enoyl-[acyl-carrier protein] + NADH + H+ (R04429, EC 1.3.1.9). Catalysed by enoyl-[acyl-carrier protein] reductase I: fabI (BM44_1750), BM44_4538; enoyl-[acyl-carrier protein] reductase / trans-2-enoyl-CoA reductase (NAD+): BM44_2366. Alternatively: Butyryl-[acp] + NADP+ <=> But-2-enoyl-[acyl-carrier protein] + NADPH + H+ (R04430, EC 1.3.1.10). Catalysed by enoyl-[acyl-carrier protein] reductase I: fabI, BM44_4538.
5) Butyryl-[acp] + Malonyl-[acyl-carrier protein] <=> 3-Oxohexanoyl-[acp]. Butyryl-[acp] + Malonyl-[acyl-carrier protein] <=> 3-Oxohexanoyl-[acp] + CO2 + Acyl-carrier protein (R04952, EC 2.3.1.179). Catalysed by 3-oxoacyl-[acyl-carrier-protein] synthase II: fabF, BM44_4269.
6) 3-Oxohexanoyl-[acp] <=> (3R)-3-Hydroxyhexanoyl-[acyl-carrier protein]. (3R)-3-Hydroxyhexanoyl-[acyl-carrier protein] + NADP+ <=> 3-Oxohexanoyl-[acp] + NADPH + H+ (R04953, EC 1.1.1.100). Catalysed by 3-oxoacyl-[acyl-carrier protein] reductase: fabG, BM44_1578, BM44_2647, BM44_4120, BM44_4375.
7) (3R)-3-Hydroxyhexanoyl-[acyl-carrier protein] <=> trans-Hex-2-enoyl-[acp]. (3R)-3-Hydroxyhexanoyl-[acyl-carrier protein] <=> trans-Hex-2-enoyl-[acp] + H2O (R04954, EC 4.2.1.59). Catalysed by 3-hydroxyacyl-[acyl-carrier-protein] dehydratase: fabZ.
8) trans-Hex-2-enoyl-[acp] <=> Hexanoyl-[acp]. Hexanoyl-[acp] + NAD+ <=> trans-Hex-2-enoyl-[acp] + NADH + H+ (R04955, EC 1.3.1.9). Catalysed by enoyl-[acyl-carrier protein] reductase I: fabI, BM44_4538; enoyl-[acyl-carrier protein] reductase / trans-2-enoyl-CoA reductase (NAD+): BM44_2366. Alternatively: Hexanoyl-[acp] + NADP+ <=> trans-Hex-2-enoyl-[acp] + NADPH + H+ (R04956, EC 1.3.1.10). Catalysed by enoyl-[acyl-carrier protein] reductase I: fabI, BM44_4538.
9) Hexanoyl-[acp] + Malonyl-[acyl-carrier protein] <=> 3-Oxooctanoyl-[acp]. Hexanoyl-[acp] + Malonyl-[acyl-carrier protein] <=> 3-Oxooctanoyl-[acp] + CO2 + Acyl-carrier protein (R04957, EC 2.3.1.179). Catalysed by 3-oxoacyl-[acyl-carrier-protein] synthase II: fabF, BM44_4269.
10) 3-Oxooctanoyl-[acp] <=> (3R)-3-Hydroxyoctanoyl-[acyl-carrier protein]. (3R)-3-Hydroxyoctanoyl-[acyl-carrier protein] + NADP+ <=> 3-Oxooctanoyl-[acp] + NADPH + H+ (R04536, EC 1.1.1.100). Catalysed by 3-oxoacyl-[acyl-carrier protein] reductase: fabG, BM44_1578, BM44_2647, BM44_4120, BM44_4375.
11) (3R)-3-Hydroxyoctanoyl-[acyl-carrier protein] <=> trans-Oct-2-enoyl-[acp]. (3R)-3-Hydroxyoctanoyl-[acyl-carrier protein] <=> trans-Oct-2-enoyl-[acp] + H2O (R04537, EC 4.2.1.59). Catalysed by 3-hydroxyacyl-[acyl-carrier-protein] dehydratase: fabZ.
12) trans-Oct-2-enoyl-[acp] <=> Octanoyl-[acp]. Octanoyl-[acp] + NAD+ <=> trans-Oct-2-enoyl-[acp] + NADH + H+ (R04958, EC 1.3.1.9). Catalysed by enoyl-[acyl-carrier protein] reductase I: fabI, BM44_4538; enoyl-[acyl-carrier protein] reductase / trans-2-enoyl-CoA reductase (NAD+): BM44_2366. Alternatively: Octanoyl-[acp] + NADP+ <=> trans-Oct-2-enoyl-[acp] + NADPH + H+ (R04959, EC 1.3.1.10). Catalysed by enoyl-[acyl-carrier protein] reductase I: fabI, BM44_4538.
13) Octanoyl-[acp] + Malonyl-[acyl-carrier protein] <=> 3-Oxodecanoyl-[acp]. Octanoyl-[acp] + Malonyl-[acyl-carrier protein] <=> 3-Oxodecanoyl-[acp] + CO2 + Acyl-carrier protein (R04960, EC 2.3.1.179). Catalysed by 3-oxoacyl-[acyl-carrier-protein] synthase II: fabF, BM44_4269.
14) 3-Oxodecanoyl-[acp] <=> (3R)-3-Hydroxydecanoyl-[acyl-carrier protein]. (3R)-3-Hydroxydecanoyl-[acyl-carrier protein] + NADP+ <=> 3-Oxodecanoyl-[acp] + NADPH (R04534, EC 1.1.1.100). Catalysed by 3-oxoacyl-[acyl-carrier protein] reductase: fabG, BM44_1578, BM44_2647, BM44_4120, BM44_4375.
15) (3R)-3-Hydroxydecanoyl-[acyl-carrier protein] <=> trans-Dec-2-enoyl-[acp]. (3R)-3-Hydroxydecanoyl-[acyl-carrier protein] <=> trans-Dec-2-enoyl-[acp] + H2O (R04535, EC 4.2.1.59). Catalysed by 3-hydroxyacyl-[acyl-carrier-protein] dehydratase: fabZ.
16) trans-Dec-2-enoyl-[acp] <=> Decanoyl-[acp]. Decanoyl-[acp] + NAD+ <=> trans-Dec-2-enoyl-[acp] + NADH + H+ (R04961, EC 1.3.1.9). Catalysed by enoyl-[acyl-carrier protein] reductase I: fabI, BM44_4538; enoyl-[acyl-carrier protein] reductase / trans-2-enoyl-CoA reductase (NAD+): BM44_2366. Alternatively: Decanoyl-[acp] + NADP+ <=> trans-Dec-2-enoyl-[acp] + NADPH + H+ (R04962, EC 1.3.1.10). Catalysed by enoyl-[acyl-carrier protein] reductase I: fabI, BM44_4538.
17) Decanoyl-[acp] + Malonyl-[acyl-carrier protein] <=> 3-Oxododecanoyl-[acp]. Decanoyl-[acp] + Malonyl-[acyl-carrier protein] <=> 3-Oxododecanoyl-[acp] + CO2 + Acyl-carrier protein (R04963, EC 2.3.1.179). Catalysed by 3-oxoacyl-[acyl-carrier-protein] synthase II: fabF, BM44_4269.
18) 3-Oxododecanoyl-[acp] <=> (3R)-3-Hydroxydodecanoyl-[acyl-carrier protein]. (3R)-3-Hydroxydodecanoyl-[acyl-carrier protein] + NADP+ <=> 3-Oxododecanoyl-[acp] + NADPH + H+ (R04964, EC 1.1.1.100). Catalysed by 3-oxoacyl-[acyl-carrier protein] reductase: fabG, BM44_1578, BM44_2647, BM44_4120, BM44_4375.
19) (3R)-3-Hydroxydodecanoyl-[acyl-carrier protein] <=> trans-Dodec-2-enoyl-[acp]. (3R)-3-Hydroxydodecanoyl-[acyl-carrier protein] <=> trans-Dodec-2-enoyl-[acp] + H2O (R04965, EC 4.2.1.59). Catalysed by 3-hydroxyacyl-[acyl-carrier-protein] dehydratase: fabZ.
20) trans-Dodec-2-enoyl-[acp] <=> Dodecanoyl-[acyl-carrier protein]. Dodecanoyl-[acyl-carrier protein] + NAD+ <=> trans-Dodec-2-enoyl-[acp] + NADH + H+ (R04724, EC 1.3.1.9). Catalysed by enoyl-[acyl-carrier protein] reductase I: fabI, BM44_4538; enoyl-[acyl-carrier protein] reductase / trans-2-enoyl-CoA reductase (NAD+): BM44_2366. Alternatively: Dodecanoyl-[acyl-carrier protein] + NADP+ <=> trans-Dodec-2-enoyl-[acp] + NADPH + H+ (R04725, EC 1.3.1.10). Catalysed by enoyl-[acyl-carrier protein] reductase I: fabI, BM44_4538.
21) Dodecanoyl-[acyl-carrier protein] + Malonyl-[acyl-carrier protein] <=> 3-Oxotetradecanoyl-[acp]. Dodecanoyl-[acyl-carrier protein] + Malonyl-[acyl-carrier protein] <=> 3-Oxotetradecanoyl-[acp] + CO2 + Acyl-carrier protein (R04726, EC 2.3.1.179). Catalysed by 3-oxoacyl-[acyl-carrier-protein] synthase II: fabF, BM44_4269.
22) 3-Oxotetradecanoyl-[acp] <=> (3R)-3-Hydroxytetradecanoyl-[acyl-carrier protein]. (3R)-3-Hydroxytetradecanoyl-[acyl-carrier protein] + NADP+ <=> 3-Oxotetradecanoyl-[acp] + NADPH + H+ (R04566, EC 1.1.1.100). Catalysed by 3-oxoacyl-[acyl-carrier protein] reductase: fabG, BM44_1578, BM44_2647, BM44_4120, BM44_4375.
23) (3R)-3-Hydroxytetradecanoyl-[acyl-carrier protein] <=> trans-Tetradec-2-enoyl-[acp]. (3R)-3-Hydroxytetradecanoyl-[acyl-carrier protein] <=> trans-Tetradec-2-enoyl-[acp] + H2O (R04568, EC 4.2.1.59). Catalysed by 3-hydroxyacyl-[acyl-carrier-protein] dehydratase: fabZ.
24) trans-Tetradec-2-enoyl-[acp] <=> Tetradecanoyl-[acp]. Tetradecanoyl-[acp] + NAD+ <=> trans-Tetradec-2-enoyl-[acp] + NADH + H+ (R04966, EC 1.3.1.9). Catalysed by enoyl-[acyl-carrier protein] reductase I: fabI, BM44_4538; enoyl-[acyl-carrier protein] reductase / trans-2-enoyl-CoA reductase (NAD+): BM44_2366. Alternatively: Tetradecanoyl-[acp] + NADP+ <=> trans-Tetradec-2-enoyl-[acp] + NADPH + H+ (R04967, EC 1.3.1.10). Catalysed by enoyl-[acyl-carrier protein] reductase I: fabI, BM44_4538.
25) Tetradecanoyl-[acp] + Malonyl-[acyl-carrier protein] <=> 3-Oxohexadecanoyl-[acp]. Tetradecanoyl-[acp] + Malonyl-[acyl-carrier protein] <=> 3-Oxohexadecanoyl-[acp] + CO2 + Acyl-carrier protein (R04968, EC 2.3.1.179). Catalysed by 3-oxoacyl-[acyl-carrier-protein] synthase II: fabF, BM44_4269.
26) 3-Oxohexadecanoyl-[acp] <=> (3R)-3-Hydroxypalmitoyl-[acyl-carrier protein]. (3R)-3-Hydroxypalmitoyl-[acyl-carrier protein] + NADP+ <=> 3-Oxohexadecanoyl-[acp] + NADPH + H+ (R04543, EC 1.1.1.100). Catalysed by 3-oxoacyl-[acyl-carrier protein] reductase: fabG, BM44_1578, BM44_2647, BM44_4120, BM44_4375.
27) (3R)-3-Hydroxypalmitoyl-[acyl-carrier protein] <=> trans-Hexadec-2-enoyl-[acp]. (3R)-3-Hydroxypalmitoyl-[acyl-carrier protein] <=> trans-Hexadec-2-enoyl-[acp] + H2O (R04544, EC 4.2.1.59). Catalysed by 3-hydroxyacyl-[acyl-carrier-protein] dehydratase: fabZ.
28) trans-Hexadec-2-enoyl-[acp] <=> Hexadecanoyl-[acp]. Hexadecanoyl-[acp] + NAD+ <=> trans-Hexadec-2-enoyl-[acp] + NADH + H+ (R04969, EC 1.3.1.9). Catalysed by enoyl-[acyl-carrier protein] reductase I: fabI, BM44_4538; enoyl-[acyl-carrier protein] reductase / trans-2-enoyl-CoA reductase (NAD+): BM44_2366. Alternatively: Hexadecanoyl-[acp] + NADP+ <=> trans-Hexadec-2-enoyl-[acp] + NADPH + H+ (R04970, EC 1.3.1.10). Catalysed by enoyl-[acyl-carrier protein] reductase I: fabI, BM44_4538.

beta-Oxidation (module M00087, complete in this genome)
1) Palmitoyl-CoA <=> trans-Hexadec-2-enoyl-CoA. Palmitoyl-CoA + FAD <=> trans-Hexadec-2-enoyl-CoA + FADH2 (R01279, EC 1.3.8.7, 1.3.8.8). Catalysed by acyl-CoA dehydrogenase: BM44_2575, BM44_3443, BM44_451, BM44_793; long-chain-acyl-CoA dehydrogenase: BM44_602.
2) trans-Hexadec-2-enoyl-CoA <=> (S)-3-Hydroxyhexadecanoyl-CoA. (S)-3-Hydroxyhexadecanoyl-CoA <=> trans-Hexadec-2-enoyl-CoA + H2O (R04738, EC 4.2.1.17). Catalysed by enoyl-CoA hydratase: BM44_4085; 3-hydroxyacyl-CoA dehydrogenase / enoyl-CoA hydratase / 3-hydroxybutyryl-CoA epimerase: BM44_600.
3) (S)-3-Hydroxyhexadecanoyl-CoA <=> 3-Oxopalmitoyl-CoA. (S)-3-Hydroxyhexadecanoyl-CoA + NAD+ <=> 3-Oxopalmitoyl-CoA + NADH + H+ (R04737, EC 1.1.1.35). Catalysed by 3-hydroxyacyl-CoA dehydrogenase / enoyl-CoA hydratase / 3-hydroxybutyryl-CoA epimerase: BM44_600; 3-hydroxyacyl-CoA dehydrogenase: BM44_1904, BM44_525, BM44_880.
4) 3-Oxopalmitoyl-CoA <=> Tetradecanoyl-CoA + Acetyl-CoA. Tetradecanoyl-CoA + Acetyl-CoA <=> CoA + 3-Oxopalmitoyl-CoA (R03991, EC 2.3.1.16). Catalysed by acetyl-CoA acyltransferase: BM44_1906, BM44_879.
5) Tetradecanoyl-CoA <=> trans-Tetradec-2-enoyl-CoA. Tetradecanoyl-CoA + FAD <=> trans-Tetradec-2-enoyl-CoA + FADH2 (R03990, EC 1.3.8.7, 1.3.8.8). Catalysed by acyl-CoA dehydrogenase: BM44_2575, BM44_3443, BM44_451, BM44_793; long-chain-acyl-CoA dehydrogenase: BM44_602.
6) trans-Tetradec-2-enoyl-CoA <=> (S)-3-Hydroxytetradecanoyl-CoA. (S)-3-Hydroxytetradecanoyl-CoA <=> trans-Tetradec-2-enoyl-CoA + H2O (R04740, EC 4.2.1.17). Catalysed by enoyl-CoA hydratase: BM44_4085; 3-hydroxyacyl-CoA dehydrogenase / enoyl-CoA hydratase / 3-hydroxybutyryl-CoA epimerase: BM44_600.
7) (S)-3-Hydroxytetradecanoyl-CoA <=> 3-Oxotetradecanoyl-CoA. (S)-3-Hydroxytetradecanoyl-CoA + NAD+ <=> 3-Oxotetradecanoyl-CoA + NADH (R04739, EC 1.1.1.35). Catalysed by 3-hydroxyacyl-CoA dehydrogenase / enoyl-CoA hydratase / 3-hydroxybutyryl-CoA epimerase: BM44_600; 3-hydroxyacyl-CoA dehydrogenase: BM44_1904, BM44_525, BM44_880.
8) 3-Oxotetradecanoyl-CoA <=> Lauroyl-CoA + Acetyl-CoA. Lauroyl-CoA + Acetyl-CoA <=> CoA + 3-Oxotetradecanoyl-CoA (R03858, EC 2.3.1.16). Catalysed by acetyl-CoA acyltransferase: BM44_1906, BM44_879.
9) Lauroyl-CoA <=> 2-trans-Dodecenoyl-CoA. Lauroyl-CoA + FAD <=> 2-trans-Dodecenoyl-CoA + FADH2 (R03857, EC 1.3.8.7, 1.3.8.8). Catalysed by acyl-CoA dehydrogenase: BM44_2575, BM44_3443, BM44_451, BM44_793; long-chain-acyl-CoA dehydrogenase: BM44_602.
10) 2-trans-Dodecenoyl-CoA <=> (S)-3-Hydroxydodecanoyl-CoA. (S)-3-Hydroxydodecanoyl-CoA <=> 2-trans-Dodecenoyl-CoA + H2O (R04170, EC 4.2.1.17). Catalysed by enoyl-CoA hydratase: BM44_4085; 3-hydroxyacyl-CoA dehydrogenase / enoyl-CoA hydratase / 3-hydroxybutyryl-CoA epimerase: BM44_600.
11) (S)-3-Hydroxydodecanoyl-CoA <=> 3-Oxododecanoyl-CoA. (S)-3-Hydroxydodecanoyl-CoA + NAD+ <=> 3-Oxododecanoyl-CoA + NADH + H+ (R04741, EC 1.1.1.35). Catalysed by 3-hydroxyacyl-CoA dehydrogenase / enoyl-CoA hydratase / 3-hydroxybutyryl-CoA epimerase: BM44_600; 3-hydroxyacyl-CoA dehydrogenase: BM44_1904, BM44_525, BM44_880.
12) 3-Oxododecanoyl-CoA <=> Decanoyl-CoA + Acetyl-CoA. Decanoyl-CoA + Acetyl-CoA <=> CoA + 3-Oxododecanoyl-CoA (R04742, EC 2.3.1.16). Catalysed by acetyl-CoA acyltransferase: BM44_1906, BM44_879.
13) Decanoyl-CoA <=> trans-Dec-2-enoyl-CoA. Decanoyl-CoA + FAD <=> trans-Dec-2-enoyl-CoA + FADH2 (R04754, EC 1.3.8.7, 1.3.8.8). Catalysed by acyl-CoA dehydrogenase: BM44_2575, BM44_3443, BM44_451, BM44_793; long-chain-acyl-CoA dehydrogenase: BM44_602.
14) trans-Dec-2-enoyl-CoA <=> (S)-Hydroxydecanoyl-CoA. (S)-Hydroxydecanoyl-CoA <=> trans-Dec-2-enoyl-CoA + H2O (R04744, EC 4.2.1.17). Catalysed by enoyl-CoA hydratase: BM44_4085; 3-hydroxyacyl-CoA dehydrogenase / enoyl-CoA hydratase / 3-hydroxybutyryl-CoA epimerase: BM44_600.
15) (S)-Hydroxydecanoyl-CoA <=> 3-Oxodecanoyl-CoA. (S)-Hydroxydecanoyl-CoA + NAD+ <=> 3-Oxodecanoyl-CoA + NADH + H+ (R04743, EC 1.1.1.35). Catalysed by 3-hydroxyacyl-CoA dehydrogenase: BM44_1904, BM44_525, BM44_880.
16) 3-Oxodecanoyl-CoA <=> Octanoyl-CoA + Acetyl-CoA. Octanoyl-CoA + Acetyl-CoA <=> CoA + 3-Oxodecanoyl-CoA (R03778, EC 2.3.1.16). Catalysed by acetyl-CoA acyltransferase: BM44_1906, BM44_879.
17) Octanoyl-CoA <=> trans-Oct-2-enoyl-CoA. Octanoyl-CoA + FAD <=> trans-Oct-2-enoyl-CoA + FADH2 (R03777, EC 1.3.8.7, 1.3.8.8). Catalysed by acyl-CoA dehydrogenase: BM44_2575, BM44_3443, BM44_451, BM44_793; long-chain-acyl-CoA dehydrogenase: BM44_602.
18) trans-Oct-2-enoyl-CoA <=> (S)-3-Hydroxyoctanoyl-CoA. (S)-3-Hydroxyoctanoyl-CoA <=> trans-Oct-2-enoyl-CoA + H2O (R04746, EC 4.2.1.17). Catalysed by enoyl-CoA hydratase: BM44_4085; 3-hydroxyacyl-CoA dehydrogenase / enoyl-CoA hydratase / 3-hydroxybutyryl-CoA epimerase: BM44_600.
19) (S)-3-Hydroxyoctanoyl-CoA <=> 3-Oxooctanoyl-CoA. (S)-3-Hydroxyoctanoyl-CoA + NAD+ <=> 3-Oxooctanoyl-CoA + NADH + H+ (R04745, EC 1.1.1.35). Catalysed by 3-hydroxyacyl-CoA dehydrogenase / enoyl-CoA hydratase / 3-hydroxybutyryl-CoA epimerase: BM44_600; 3-hydroxyacyl-CoA dehydrogenase: BM44_1904, BM44_525, BM44_880.
20) 3-Oxooctanoyl-CoA <=> Hexanoyl-CoA + Acetyl-CoA. Hexanoyl-CoA + Acetyl-CoA <=> CoA + 3-Oxooctanoyl-CoA (R04747, EC 2.3.1.16). Catalysed by acetyl-CoA acyltransferase: BM44_1906, BM44_879.
21) Hexanoyl-CoA <=> trans-Hex-2-enoyl-CoA. Hexanoyl-CoA + FAD <=> trans-Hex-2-enoyl-CoA + FADH2 (R04751, EC 1.3.8.7, 1.3.8.8). Catalysed by acyl-CoA dehydrogenase: BM44_2575, BM44_3443, BM44_451, BM44_793; long-chain-acyl-CoA dehydrogenase: BM44_602.
22) trans-Hex-2-enoyl-CoA <=> (S)-Hydroxyhexanoyl-CoA. (S)-Hydroxyhexanoyl-CoA <=> trans-Hex-2-enoyl-CoA + H2O (R04749, EC 4.2.1.17). Catalysed by enoyl-CoA hydratase: BM44_4085; 3-hydroxyacyl-CoA dehydrogenase / enoyl-CoA hydratase / 3-hydroxybutyryl-CoA epimerase: BM44_600.
23) (S)-Hydroxyhexanoyl-CoA <=> 3-Oxohexanoyl-CoA. (S)-Hydroxyhexanoyl-CoA + NAD+ <=> 3-Oxohexanoyl-CoA + NADH + H+ (R04748, EC 1.1.1.35). Catalysed by 3-hydroxyacyl-CoA dehydrogenase / enoyl-CoA hydratase / 3-hydroxybutyryl-CoA epimerase: BM44_600; 3-hydroxyacyl-CoA dehydrogenase: BM44_1904, BM44_525, BM44_880.
24) 3-Oxohexanoyl-CoA <=> Butanoyl-CoA + Acetyl-CoA. Acetyl-CoA + Butanoyl-CoA <=> CoA + 3-Oxohexanoyl-CoA (R01177, EC 2.3.1.16, 2.3.1.9). Catalysed by acetyl-CoA C-acetyltransferase: BM44_1906, BM44_2012, BM44_2017, BM44_601, BM44_977; acetyl-CoA acyltransferase: BM44_1906, BM44_879.
25) Butanoyl-CoA <=> Crotonoyl-CoA. Butanoyl-CoA + FAD <=> FADH2 + Crotonoyl-CoA (R01175, EC 1.3.8.7). Catalysed by acyl-CoA dehydrogenase: BM44_2575, BM44_3443, BM44_451, BM44_793.
26) Crotonoyl-CoA <=> (S)-3-Hydroxybutanoyl-CoA. (S)-3-Hydroxybutanoyl-CoA <=> Crotonoyl-CoA + H2O (R03026, EC 4.2.1.17). Catalysed by enoyl-CoA hydratase: BM44_4085; 3-hydroxyacyl-CoA dehydrogenase / enoyl-CoA hydratase / 3-hydroxybutyryl-CoA epimerase: BM44_600.
27) (S)-3-Hydroxybutanoyl-CoA <=> Acetoacetyl-CoA. (S)-3-Hydroxybutanoyl-CoA + NAD+ <=> Acetoacetyl-CoA + NADH + H+ (R01975, EC 1.1.1.35). Catalysed by 3-hydroxyacyl-CoA dehydrogenase / enoyl-CoA hydratase / 3-hydroxybutyryl-CoA epimerase: BM44_600; 3-hydroxyacyl-CoA dehydrogenase: BM44_1904, BM44_525, BM44_880.
28) Acetoacetyl-CoA <=> Acetyl-CoA. 2 Acetyl-CoA <=> CoA + Acetoacetyl-CoA (R00238, EC 2.3.1.16, 2.3.1.9). Catalysed by acetyl-CoA C-acetyltransferase: BM44_1906, BM44_2012, BM44_2017, BM44_601, BM44_977; acetyl-CoA acyltransferase: BM44_1906, BM44_879.

Tetrahydrofolate biosynthesis, GTP => THF (module M00126, complete in this genome)
1) GTP <=> Formamidopyrimidine nucleoside triphosphate. GTP + H2O <=> Formamidopyrimidine nucleoside triphosphate (R00428, EC 3.5.4.16). Catalysed by GTP cyclohydrolase IA: folE (BM44_3614), BM44_4366, BM44_4706; GTP cyclohydrolase IB: folE2 (BM44_3366).
2) Formamidopyrimidine nucleoside triphosphate <=> 2,5-Diaminopyrimidine nucleoside triphosphate. Formamidopyrimidine nucleoside triphosphate + H2O <=> 2,5-Diaminopyrimidine nucleoside triphosphate + Formate (R05046, EC 3.5.4.16). Catalysed by GTP cyclohydrolase IA: folE, BM44_4366, BM44_4706; GTP cyclohydrolase IB: folE2.
3) 2,5-Diaminopyrimidine nucleoside triphosphate <=> 2,5-Diamino-6-(5'-triphosphoryl-3',4'-trihydroxy-2'-oxopentyl)-amino-4-oxopyrimidine (R05048, EC 3.5.4.16). Catalysed by GTP cyclohydrolase IA: folE, BM44_4366, BM44_4706; GTP cyclohydrolase IB: folE2.
4) 2,5-Diamino-6-(5'-triphosphoryl-3',4'-trihydroxy-2'-oxopentyl)-amino-4-oxopyrimidine <=> 7,8-Dihydroneopterin 3'-triphosphate. 7,8-Dihydroneopterin 3'-triphosphate + H2O <=> 2,5-Diamino-6-(5'-triphosphoryl-3',4'-trihydroxy-2'-oxopentyl)-amino-4-oxopyrimidine (R04639, EC 3.5.4.16). Catalysed by GTP cyclohydrolase IA: folE, BM44_4366, BM44_4706; GTP cyclohydrolase IB: folE2.
5) 7,8-Dihydroneopterin 3'-triphosphate <=> Dihydroneopterin phosphate. 7,8-Dihydroneopterin 3'-triphosphate + H2O <=> Dihydroneopterin phosphate + Diphosphate (R04638, EC 3.6.1.67). Catalysed by dihydroneopterin triphosphate diphosphatase: BM44_884.
6) Dihydroneopterin phosphate <=> 7,8-Dihydroneopterin. Reaction R04621. No gene is listed for this step.
* Alternative to steps 5-6: 7,8-Dihydroneopterin 3'-triphosphate <=> 7,8-Dihydroneopterin. 7,8-Dihydroneopterin 3'-triphosphate + 3 H2O <=> 7,8-Dihydroneopterin + 3 Orthophosphate (R04620, EC 3.1.3.1). Catalysed by alkaline phosphatase: BM44_987, BM44_988.
7) 7,8-Dihydroneopterin <=> 6-(Hydroxymethyl)-7,8-dihydropterin. 7,8-Dihydroneopterin <=> Glycolaldehyde + 6-(Hydroxymethyl)-7,8-dihydropterin (R03504, EC 4.1.2.25). Catalysed by 7,8-dihydroneopterin aldolase/epimerase/oxygenase: BM44_1004, BM44_4513.
8) 6-(Hydroxymethyl)-7,8-dihydropterin <=> 6-Hydroxymethyl-7,8-dihydropterin diphosphate. ATP + 6-(Hydroxymethyl)-7,8-dihydropterin <=> AMP + 6-Hydroxymethyl-7,8-dihydropterin diphosphate (R03503, EC 2.7.6.3). Catalysed by 2-amino-4-hydroxy-6-hydroxymethyldihydropteridine diphosphokinase: folK (BM44_1041).
9) From the product of step 7: 6-(Hydroxymethyl)-7,8-dihydropterin <=> Dihydropteroate. 6-(Hydroxymethyl)-7,8-dihydropterin + 4-Aminobenzoate <=> Dihydropteroate + H2O (R03066, EC 2.5.1.15). Catalysed by dihydropteroate synthase: folP (BM44_2459).
10) From the product of step 8: 6-Hydroxymethyl-7,8-dihydropterin diphosphate <=> Dihydropteroate. 6-Hydroxymethyl-7,8-dihydropterin diphosphate + 4-Aminobenzoate <=> Diphosphate + Dihydropteroate (R03067, EC 2.5.1.15). Catalysed by dihydropteroate synthase: folP.
11) Dihydropteroate <=> Dihydrofolate. ATP + Dihydropteroate + L-Glutamate <=> ADP + Orthophosphate + Dihydrofolate (R02237, EC 6.3.2.12, 6.3.2.17). Catalysed by dihydrofolate synthase / folylpolyglutamate synthase: folC (BM44_3230).
12) Dihydrofolate <=> Tetrahydrofolate. Tetrahydrofolate + NAD+ <=> Dihydrofolate + NADH + H+ (R00936, EC 1.5.1.3). Catalysed by dihydrofolate reductase: BM44_2748. Alternatively: Tetrahydrofolate + NADP+ <=> Dihydrofolate + NADPH + H+ (R00939, EC 1.5.1.3). Catalysed by dihydrofolate reductase: BM44_2748.

Citrate cycle (TCA cycle, Krebs cycle) (module M00009, complete in this genome)
1) Acetyl-CoA + Oxaloacetate <=> Citrate. Citrate + CoA <=> Acetyl-CoA + H2O + Oxaloacetate (R00351, EC 2.3.3.1, 2.3.3.5). Catalysed by citrate synthase: BM44_1102, gltA (BM44_3256); 2-methylcitrate synthase: BM44_3872.
2) Citrate <=> Isocitrate. Citrate <=> cis-Aconitate + H2O (R01325, EC 4.2.1.3). Catalysed by aconitate hydratase: acnA (BM44_3267). Then: Isocitrate <=> cis-Aconitate + H2O (R01900, EC 4.2.1.3). Catalysed by aconitate hydratase: acnA. Alternatively: Citrate <=> Isocitrate (R01324, EC 4.2.1.3). Catalysed by aconitate hydratase: acnA.
3) Isocitrate <=> 2-Oxoglutarate. Isocitrate + NADP+ <=> Oxalosuccinate + NADPH + H+ (R01899, EC 1.1.1.42). Catalysed by isocitrate dehydrogenase: icd (BM44_2845). Then: Oxalosuccinate <=> 2-Oxoglutarate + CO2 (R00268, EC 1.1.1.42). Catalysed by isocitrate dehydrogenase: icd. Alternatively: Isocitrate + NADP+ <=> 2-Oxoglutarate + CO2 + NADPH + H+ (R00267, EC 1.1.1.42). Catalysed by isocitrate dehydrogenase: icd.
4) 2-Oxoglutarate + Enzyme N6-(lipoyl)lysine => [Dihydrolipoyllysine-residue succinyltransferase] S-succinyldihydrolipoyllysine. 2-Oxoglutarate + Thiamin diphosphate <=> 3-Carboxy-1-hydroxypropyl-ThPP + CO2 (R00621, EC 1.2.4.2). Catalysed by 2-oxoglutarate dehydrogenase E1 component: sucA (BM44_2087). Then: 3-Carboxy-1-hydroxypropyl-ThPP + Enzyme N6-(lipoyl)lysine <=> [Dihydrolipoyllysine-residue succinyltransferase] S-succinyldihydrolipoyllysine + Thiamin diphosphate (R03316, EC 1.2.4.2). Catalysed by 2-oxoglutarate dehydrogenase E1 component: sucA. Alternatively: 2-Oxoglutarate + Enzyme N6-(lipoyl)lysine <=> [Dihydrolipoyllysine-residue succinyltransferase] S-succinyldihydrolipoyllysine + CO2 (R01700, EC 1.2.4.2). Catalysed by 2-oxoglutarate dehydrogenase E1 component: sucA.
5) [Dihydrolipoyllysine-residue succinyltransferase] S-succinyldihydrolipoyllysine => Succinyl-CoA + Enzyme N6-(dihydrolipoyl)lysine. Succinyl-CoA + Enzyme N6-(dihydrolipoyl)lysine <=> CoA + [Dihydrolipoyllysine-residue succinyltransferase] S-succinyldihydrolipoyllysine (R02570, EC 2.3.1.61). Catalysed by 2-oxoglutarate dehydrogenase E2 component (dihydrolipoamide succinyltransferase): sucB (BM44_2086).
6) Enzyme N6-(dihydrolipoyl)lysine <=> Enzyme N6-(lipoyl)lysine. Enzyme N6-(dihydrolipoyl)lysine + NAD+ <=> Enzyme N6-(lipoyl)lysine + NADH + H+ (R07618, EC 1.8.1.4). Catalysed by dihydrolipoyl dehydrogenase: lpdA (BM44_1651), lpdA (BM44_2085), lpdA (BM44_3748).
7) Succinyl-CoA <=> Succinate. ATP + Succinate + CoA <=> ADP + Orthophosphate + Succinyl-CoA (R00405, EC 6.2.1.5). Catalysed by succinyl-CoA synthetase alpha subunit: sucD (BM44_2955); succinyl-CoA synthetase beta subunit: sucC (BM44_2954). Alternatively: Succinyl-CoA + Acetate <=> Acetyl-CoA + Succinate (R10343, EC 2.8.3.18). Catalysed by succinyl-CoA:acetate CoA-transferase: BM44_3979.
8) Succinate <=> Fumarate. Quinone + Succinate <=> Hydroquinone + Fumarate (R02164, EC 1.3.5.1). Catalysed by succinate dehydrogenase flavoprotein subunit: sdhA (BM44_3259); succinate dehydrogenase iron-sulfur subunit: BM44_3258, BM44_3757; succinate dehydrogenase cytochrome b subunit: sdhC (BM44_3261); succinate dehydrogenase membrane anchor subunit: sdhD (BM44_3260).
9) Fumarate <=> (S)-Malate. (S)-Malate <=> Fumarate + H2O (R01082, EC 4.2.1.2). Catalysed by fumarate hydratase, class I: BM44_3945; fumarate hydratase, class II: fumC (BM44_2735).
10) (S)-Malate <=> Oxaloacetate. (S)-Malate + NAD+ <=> Oxaloacetate + NADH + H+ (R00342, EC 1.1.1.37). Catalysed by malate dehydrogenase: mdh (BM44_3263).

De novo purine biosynthesis, PRPP + glutamine => IMP (module M00048, complete in this genome)
1) 5-Phospho-alpha-D-ribose 1-diphosphate + L-Glutamine <=> 5-Phosphoribosylamine. 5-Phosphoribosylamine + Diphosphate + L-Glutamate <=> L-Glutamine + 5-Phospho-alpha-D-ribose 1-diphosphate + H2O (R01072, EC 2.4.2.14). Catalysed by amidophosphoribosyltransferase: purF (BM44_3227).
2) 5-Phosphoribosylamine <=> 5'-Phosphoribosylglycinamide. ATP + 5-Phosphoribosylamine + Glycine <=> ADP + Orthophosphate + 5'-Phosphoribosylglycinamide (R04144, EC 6.3.4.13). Catalysed by phosphoribosylamine---glycine ligase: purD (BM44_2650).
3) 5'-Phosphoribosylglycinamide <=> 5'-Phosphoribosyl-N-formylglycinamide. 10-Formyltetrahydrofolate + 5'-Phosphoribosylglycinamide <=> Tetrahydrofolate + 5'-Phosphoribosyl-N-formylglycinamide (R04325, EC 2.1.2.2). Catalysed by phosphoribosylglycinamide formyltransferase 1: purN (BM44_1119). Alternatively: Formate + ATP + 5'-Phosphoribosylglycinamide <=> ADP + Orthophosphate + 5'-Phosphoribosyl-N-formylglycinamide (R06974, EC 6.3.1.21). Catalysed by phosphoribosylglycinamide formyltransferase 2: purT (BM44_2682).
4) 5'-Phosphoribosyl-N-formylglycinamide <=> 2-(Formamido)-N1-(5'-phosphoribosyl)acetamidine. ATP + 5'-Phosphoribosyl-N-formylglycinamide + L-Glutamine + H2O <=> ADP + Orthophosphate + 2-(Formamido)-N1-(5'-phosphoribosyl)acetamidine + L-Glutamate (R04463, EC 6.3.5.3). Catalysed by phosphoribosylformylglycinamidine synthase: purL (BM44_1896).
5) 2-(Formamido)-N1-(5'-phosphoribosyl)acetamidine <=> Aminoimidazole ribotide. ATP + 2-(Formamido)-N1-(5'-phosphoribosyl)acetamidine <=> ADP + Orthophosphate + Aminoimidazole ribotide (R04208, EC 6.3.3.1). Catalysed by phosphoribosylformylglycinamidine cyclo-ligase: purM (BM44_1045).
6) Aminoimidazole ribotide <=> 5-Carboxyamino-1-(5-phospho-D-ribosyl)imidazole. ATP + Aminoimidazole ribotide + HCO3- <=> ADP + Orthophosphate + 5-Carboxyamino-1-(5-phospho-D-ribosyl)imidazole (R07404, EC 6.3.4.18). Catalysed by 5-(carboxyamino)imidazole ribonucleotide synthase: purK (BM44_2927).
7) 5-Carboxyamino-1-(5-phospho-D-ribosyl)imidazole <=> 1-(5-Phospho-D-ribosyl)-5-amino-4-imidazolecarboxylate (R07405, EC 5.4.99.18). Catalysed by 5-(carboxyamino)imidazole ribonucleotide mutase: purE (BM44_2928).
8) 1-(5-Phospho-D-ribosyl)-5-amino-4-imidazolecarboxylate <=> 1-(5'-Phosphoribosyl)-5-amino-4-(N-succinocarboxamide)-imidazole. ATP + 1-(5-Phospho-D-ribosyl)-5-amino-4-imidazolecarboxylate + L-Aspartate <=> ADP + Orthophosphate + 1-(5'-Phosphoribosyl)-5-amino-4-(N-succinocarboxamide)-imidazole (R04591, EC 6.3.2.6). Catalysed by phosphoribosylaminoimidazole-succinocarboxamide synthase: purC (BM44_2929).
9) 1-(5'-Phosphoribosyl)-5-amino-4-(N-succinocarboxamide)-imidazole <=> 1-(5'-Phosphoribosyl)-5-amino-4-imidazolecarboxamide. 1-(5'-Phosphoribosyl)-5-amino-4-(N-succinocarboxamide)-imidazole <=> Fumarate + 1-(5'-Phosphoribosyl)-5-amino-4-imidazolecarboxamide (R04559, EC 4.3.2.2). Catalysed by adenylosuccinate lyase: purB (BM44_691).
10) 1-(5'-Phosphoribosyl)-5-amino-4-imidazolecarboxamide <=> 1-(5'-Phosphoribosyl)-5-formamido-4-imidazolecarboxamide. 10-Formyltetrahydrofolate + 1-(5'-Phosphoribosyl)-5-amino-4-imidazolecarboxamide <=> Tetrahydrofolate + 1-(5'-Phosphoribosyl)-5-formamido-4-imidazolecarboxamide (R04560, EC 2.1.2.3). Catalysed by phosphoribosylaminoimidazolecarboxamide formyltransferase / IMP cyclohydrolase: purH (BM44_769).
11) 1-(5'-Phosphoribosyl)-5-formamido-4-imidazolecarboxamide <=> IMP. IMP + H2O <=> 1-(5'-Phosphoribosyl)-5-formamido-4-imidazolecarboxamide (R01127, EC 3.5.4.10). Catalysed by phosphoribosylaminoimidazolecarboxamide formyltransferase / IMP cyclohydrolase: purH.

Pentose phosphate pathway (Pentose phosphate cycle) (module M00004, complete in this genome)
1) beta-D-Glucose 6-phosphate <=> D-Glucono-1,5-lactone 6-phosphate. beta-D-Glucose 6-phosphate + NADP+ <=> D-Glucono-1,5-lactone 6-phosphate + NADPH + H+ (R02736, EC 1.1.1.363, 1.1.1.49). Catalysed by glucose-6-phosphate 1-dehydrogenase: zwf (BM44_1220). Alternatively: beta-D-Glucose 6-phosphate + NAD+ <=> D-Glucono-1,5-lactone 6-phosphate + NADH + H+ (R10907, EC 1.1.1.363). Catalysed by glucose-6-phosphate 1-dehydrogenase: zwf.
